Glycine, serine and threonine metabolism in Edwardsiella ictaluri (strain 93-146)
Subsystem of Path2Models BMID000000140238, a genome-scale metabolic model of Edwardsiella ictaluri (strain 93-146). It holds 32 reactions and 54 genes.
The model assigns no subsystems; reactions are grouped by the KEGG pathway of their KEGG reaction, so a group may be only a fragment of its pathway. Arrows are two-way because the pipeline did not curate directions.

- ATP + L-aspartate(1-) <=> 4-phosphonato-L-aspartic acid(2-) + ADP in the intracellular. ATP:L-aspartate 4-phosphotransferase (EC 2.7.2.4), encoded by NT01EI_0208 or NT01EI_0659 or NT01EI_3806 or MetaCyc_GCMY_654_MONOMER or MetaCyc_GCMY_3780_MONOMER.
- H(+) + 4-phosphonato-L-aspartic acid(2-) + NADPH <=> L-aspartate 4-semialdehyde + NADP(+) + phosphate in the intracellular. L-Aspartate-4-semialdehyde:NADP+ oxidoreductase (phosphorylating) (EC 1.2.1.11), encoded by NT01EI_3720 or MetaCyc_GCMY_3695_MONOMER.
- H(+) + NADH(2-) + L-aspartate 4-semialdehyde <=> L-homoserine zwitterion + NAD(+) in the intracellular. L-Homoserine:NAD+ oxidoreductase (EC 1.1.1.3), encoded by NT01EI_0659 or NT01EI_3806.
- H(+) + O-phosphonato-L-homoserine(2-) + ADP <=> ATP + L-homoserine zwitterion in the intracellular. ATP:L-homoserine O-phosphotransferase (EC 2.7.1.39), encoded by NT01EI_0660 or MetaCyc_GCMY_655_MONOMER.
- H(+) + L-aspartate 4-semialdehyde + NADPH <=> L-homoserine zwitterion + NADP(+) in the intracellular. L-homoserine:NADP+ oxidoreductase (EC 1.1.1.3), encoded by NT01EI_0659 or NT01EI_3806 or MetaCyc_GCMY_654_MONOMER or MetaCyc_GCMY_3780_MONOMER.
- H(+) + 3-hydroxypyruvate + NADPH <=> D-glycerate + NADP(+) in the intracellular. D-Glycerate:NADP+ 2-oxidoreductase (EC 1.1.1.79, 1.1.1.81, 1.1.1.92), encoded by NT01EI_1576.
- H(+) + 3-phospho-D-glycerate + ADP <=> D-glycerate + ATP in the intracellular. ATP:(R)-glycerate 3-phosphotransferase (EC 2.7.1.31), encoded by NT01EI_3697 or MetaCyc_GCMY_3673_MONOMER.
- H(+) + NADH(2-) + 3-hydroxypyruvate <=> D-glycerate + NAD(+) in the intracellular. D-Glycerate:NAD+ 2-oxidoreductase (EC 1.1.1.26, 1.1.1.29, 1.1.1.79, 1.1.1.81), encoded by NT01EI_1576.
- H(+) + 2-phospho-D-glycerate + ADP <=> D-glycerate + ATP in the intracellular. ATP:(R)-glycerate 2-phosphotransferase (EC 2.7.1.165, 2.7.1.31), encoded by MetaCyc_GCMY_3673_MONOMER.
- H(+) + NADH(2-) + 3-phospho-hydroxypyruvate <=> 3-phospho-D-glycerate + NAD(+) in the intracellular. 3-Phospho-D-glycerate:NAD+ 2-oxidoreductase (EC 1.1.1.95), encoded by NT01EI_3360 or MetaCyc_GCMY_3332_MONOMER.
- 3-phospho-D-glycerate <=> 2-phospho-D-glycerate in the intracellular. 2-Phospho-D-glycerate 2,3-phosphomutase (EC 5.4.2.1, 5.4.2.4), encoded by NT01EI_0625 or NT01EI_2846 or NT01EI_3819 or MetaCyc_GCMY_618_MONOMER or MetaCyc_GCMY_2822_MONOMER or MetaCyc_GCMY_3793_MONOMER.
- 2 H(+) + NADH(2-) + L-2-amino-3-oxobutanoate <=> L-threonine zwitterion + NAD(+) in the intracellular. L-threonine:NAD+ oxidoreductase (EC 1.1.1.103), encoded by NT01EI_0074 or MetaCyc_GCMY_72_MONOMER.
- H(+) + NADH(2-) + lipoylprotein <=> dihydrolipoylprotein + NAD(+) in the intracellular. dihydrolipoylprotein:NAD+ oxidoreductase (EC 1.8.1.4), encoded by NT01EI_0760 or NT01EI_3843.
- NH4(+) + dihydrolipoylprotein + (6R)-5,10-methylenetetrahydrofolate <=> (6S)-5,6,7,8-tetrahydrofolate + S(8)-aminomethyldihydrolipoylprotein in the intracellular. S-aminomethyldihydrolipoylprotein:(6S)-tetrahydrofolate aminomethyltransferase (ammonia-forming) (EC 2.1.2.10), encoded by NT01EI_3353 or NT01EI_3190.
- CO(2) + S(8)-aminomethyldihydrolipoylprotein <=> glycine + lipoylprotein in the intracellular. glycine:lipoylprotein oxidoreductase (decarboxylating and acceptor-aminomethylating) (EC 1.4.4.2), encoded by NT01EI_3351.
- glycine + acetaldehyde <=> L-allothreonine zwitterion in the intracellular. L-Allothreonine acetaldehyde-lyase (EC 4.1.2.48, 4.1.2.49, 4.1.2.5), encoded by NT01EI_2506.
- (6R)-5,10-methylenetetrahydrofolate + H2O + glycine <=> L-serine + (6S)-5,6,7,8-tetrahydrofolate in the intracellular. 5,10-Methylenetetrahydrofolate:glycine hydroxymethyltransferase (EC 2.1.2.1), encoded by NT01EI_3190 or NT01EI_3353 or MetaCyc_GCMY_2483_MONOMER or MetaCyc_GCMY_3163_MONOMER.
- H2O + O-phospho-L-serine <=> L-serine + phosphate in the intracellular. O-phospho-L-serine phosphohydrolase (EC 3.1.3.2, 3.1.3.26, 3.1.3.3, 3.1.3.8), encoded by NT01EI_0618 or MetaCyc_GCMY_612_MONOMER.
- NH4(+) + pyruvate <=> L-serine in the intracellular. L-serine ammonia-lyase (EC 4.2.1.13, 4.3.1.15, 4.3.1.17, 4.3.1.19), encoded by NT01EI_1857 or NT01EI_2542 or NT01EI_0081 or MetaCyc_GCMY_1836_MONOMER or MetaCyc_GCMY_2518_MONOMER.
- H(+) + CMP + 3-sn-phosphatidyl-L-serine <=> a CDP-diacylglycerol + L-serine in the intracellular. CDP-diacylglycerol:L-serine 3-phosphatidyltransferase (EC 2.7.8.8), encoded by NT01EI_0647 or MetaCyc_GCMY_643_MONOMER.
- H2O + D-glyceraldehyde 3-phosphate + L-tryptophan zwitterion <=> L-serine + (1S,2R)-1-C-(indol-3-yl)glycerol 3-phosphate(2-) in the intracellular. L-serine hydro-lyase [adding 1-C-(indol-3-yl)glycerol 3-phosphate; L-tryptophan and glyceraldehyde-3-phosphate-forming] (EC 4.2.1.20), encoded by NT01EI_1687 or NT01EI_1688 or MetaCyc_GCMY_1670_MONOMER.
- L-serine + glyoxylate <=> glycine + 3-hydroxypyruvate in the intracellular. L-Serine:glyoxylate aminotransferase (EC 2.6.1.45), encoded by NT01EI_3190.
- glycine + acetaldehyde <=> L-threonine zwitterion in the intracellular. L-threonine acetaldehyde-lyase (glycine-forming) (EC 4.1.2.48, 4.1.2.5), encoded by NT01EI_2506 or MetaCyc_GCMY_2483_MONOMER.
- NH4(+) + 2-oxobutanoate <=> L-threonine zwitterion in the intracellular. L-threonine ammonia-lyase (2-oxobutanoate-forming) (EC 4.3.1.19), encoded by NT01EI_0081 or MetaCyc_GCMY_79_MONOMER.
- O-phosphonato-L-homoserine(2-) + H2O <=> L-threonine zwitterion + phosphate in the intracellular. O-phospho-L-homoserine phosphate-lyase (adding water;L-threonine-forming) (EC 4.2.3.1, 4.2.99.2), encoded by NT01EI_0661 or MetaCyc_GCMY_656_MONOMER.
- H(+) + CoA + L-2-amino-3-oxobutanoate <=> acetyl-CoA(4-) + glycine in the intracellular. Acetyl-CoA:glycine C-acetyltransferase (EC 2.3.1.29, 2.3.1.37), encoded by NT01EI_0073 or MetaCyc_GCMY_71_MONOMER.
- H2O + L-cystathionine dizwitterion <=> homocysteine zwitterion + L-serine in the intracellular. L-serine hydro-lyase (adding homocysteine; L-cystathionine-forming) (EC 4.2.1.22), encoded by MetaCyc_GCMY_1231_MONOMER or MetaCyc_GCMY_1878_MONOMER.
- homocysteine zwitterion + betaine <=> N,N-dimethylglycine zwitterion + L-methionine zwitterion in the intracellular. Trimethylaminoacetate:L-homosysteine S-methyltransferase (EC 2.1.1.5), encoded by NT01EI_0132 or NT01EI_0206.
- 2-oxoglutarate + O-phospho-L-serine <=> 3-phospho-hydroxypyruvate + L-glutamate in the intracellular. 3-Phosphoserine:2-oxoglutarate aminotransferase (EC 2.6.1.52), encoded by NT01EI_2459 or MetaCyc_GCMY_2436_MONOMER.
- H(+) + L-2,4-diazaniumylbutyrate <=> CO(2) + propane-1,3-diamine in the intracellular. L-2,4-diaminobutanoate carboxy-lyase (EC 4.1.1.86), encoded by MetaCyc_GCMY_890_MONOMER.
- H2O + L-cystathionine dizwitterion <=> NH4(+) + 2-oxobutanoate + L-cysteine zwitterion in the intracellular. L-cystathionine cysteine-lyase (deaminating; 2-oxobutanoate-forming) (EC 4.4.1.1), encoded by MetaCyc_GCMY_1231_MONOMER.
- NH4(+) + hydrogen peroxide + methylglyoxal <=> ammonioacetone + H2O + dioxygen in the intracellular. aminoacetone:oxygen oxidoreductase(deaminating) (EC 1.4.3.21, 1.4.3.4), no gene assigned.